Organism: Bos taurus
Category: Metabolic
Propagated by homology from PW021599

Steps
1. NADH + Dihydroxyacetone phosphate + Hydrogen Ion => NAD + Glycerol 3-phosphate; enzyme: Glycerol-3-phosphate dehydrogenase [NAD(+)], cytoplasmic (GPD1)
2. Myristoleoyl-CoA + Glycerol 3-phosphate => Coenzyme A + LPA(14:1(9Z)/0:0); enzyme: Dihydroxyacetone phosphate acyltransferase (GNPAT)
3. Transport: LPA(14:1(9Z)/0:0) [Mitochondrial Outer Membrane] => LPA(14:1(9Z)/0:0) [Endoplasmic Reticulum Membrane]
4. Eicosanoyl-CoA + LPA(14:1(9Z)/0:0) => Coenzyme A + PA(14:1(9Z)/20:0); enzyme: 1-acyl-sn-glycerol-3-phosphate acyltransferase alpha (AGPAT1)
5. PA(14:1(9Z)/20:0) + Water => DG(14:1(9Z)/20:0/0:0) + Phosphate; enzyme: Lipin 1 (LPIN1)
6. DG(14:1(9Z)/20:0/0:0) + Meadoyl-CoA => Coenzyme A + TG(14:1(9Z)/20:0/20:3(5Z,8Z,11Z)); enzyme: Diacylglycerol O-acyltransferase 1 (DGAT1)

Linked pathways
Glycolysis via Dihydroxyacetone phosphate

Proteins
Glycerol-3-phosphate dehydrogenase [NAD(+)], cytoplasmic (GPD1, Q5EA88); Dihydroxyacetone phosphate acyltransferase (GNPAT, A4IF87); Lipin 1 (LPIN1, E1BPE8); Diacylglycerol O-acyltransferase 1 (DGAT1, Q8MK44); 1-acyl-sn-glycerol-3-phosphate acyltransferase alpha (AGPAT1, Q95JH2)

Metabolites
Coenzyme A; DG(14:1(9Z)/20:0/0:0); Dihydroxyacetone phosphate; Eicosanoyl-CoA; Glycerol 3-phosphate; Hydrogen Ion; LPA(14:1(9Z)/0:0); Meadoyl-CoA; Myristoleoyl-CoA; NAD; NADH; PA(14:1(9Z)/20:0); Phosphate; TG(14:1(9Z)/20:0/20:3(5Z,8Z,11Z)); Water

Description
A triglyceride (TG, triacylglycerol, TAG, or triacylglyceride) is an ester derived from glycerol and three fatty acids. Triglycerides are the main constituents of body fat in humans and other animals, as well as vegetable fat. They are also present in the blood to enable the bidirectional transference of adipose fat and blood glucose from the liver, and are a major component of human skin oils (Wikipedia). De novo biosynthesis of triglycerides is also known as the phosphatidic acid pathway, and it is mainly associated with the liver and adipose tissue. All membrane-localized enzymes are coloured dark green in the image. First, dihydroxyacetone phosphate (or glycerone phosphate) from glycolysis is used by the cytosolic enzyme glycerol-3-phosphate dehydrogenase [NAD(+)] to synthesize sn-glycerol 3-phosphate. Second, the mitochondrial outer membrane enzyme glycerol-3-phosphate acyltransferase esterifies an acyl-group to the sn-1 position of sn-glycerol 3-phosphate to form 1-acyl-sn-glycerol 3-phosphate (lysophosphatidic acid or LPA). The next three steps are localized to the endoplasmic reticulum membrane. The enzyme 1-acyl-sn-glycerol-3-phosphate acyltransferase converts LPA into phosphatidic acid (1,2-diacyl-sn-glycerol 3-phosphate) by esterifying an acyl-group to the sn-2 position of the glycerol backbone. Next, magnesium-dependent phosphatidate phosphatase catalyzes the conversion of phosphatidic acid into diacylglycerol. Last, the enzyme diacylglycerol O-acyltransferase synthesizes triacylglycerol from diacylglycerol and a fatty acyl-CoA.

References
PMID 8944226

Pathway: De Novo Triacylglycerol Biosynthesis TG(14:1(9Z)/20:0/20:3(5Z,8Z,11Z)) (SMP0073343, PW074359)